One subsystem of ecModel (SysBioChalmers/EnzymeConstrained_humanModels), a genome-scale metabolic model of Homo sapiens: 5660 reactions and 572 genes (part 22 of 26).

reaction | equation | compartment | EC | gene rule | PMID
Transport of PheLeu, Extracellular (reversible) | H+ [cytosol] + Phenylalanyl-Leucine [cytosol] => H+ [extracellular] + Phenylalanyl-Leucine [extracellular] | several | - | SLC15A1 or SLC15A2 | -
Transport of PheLeuAsp, Extracellular | H+ [extracellular] + Phenylalanyl-Leucyl-Aspartate [extracellular] => H+ [cytosol] + Phenylalanyl-Leucyl-Aspartate [cytosol] | several | - | SLC15A1 or SLC15A2 | -
Transport of PheLeuAsp, Extracellular (reversible) | H+ [cytosol] + Phenylalanyl-Leucyl-Aspartate [cytosol] => H+ [extracellular] + Phenylalanyl-Leucyl-Aspartate [extracellular] | several | - | SLC15A1 or SLC15A2 | -
Transport of PheLeuHis, Extracellular | H+ [extracellular] + Phenylalanyl-Leucyl-Histidine [extracellular] => H+ [cytosol] + Phenylalanyl-Leucyl-Histidine [cytosol] | several | - | SLC15A1 or SLC15A2 | -
Transport of PheLeuHis, Extracellular (reversible) | H+ [cytosol] + Phenylalanyl-Leucyl-Histidine [cytosol] => H+ [extracellular] + Phenylalanyl-Leucyl-Histidine [extracellular] | several | - | SLC15A1 or SLC15A2 | -
Transport of PheLysAla, Extracellular | H+ [extracellular] + Phenylalanyl-Lysyl-Alanine [extracellular] => H+ [cytosol] + Phenylalanyl-Lysyl-Alanine [cytosol] | several | - | SLC15A1 or SLC15A2 | -
Transport of PheLysAla, Extracellular (reversible) | H+ [cytosol] + Phenylalanyl-Lysyl-Alanine [cytosol] => H+ [extracellular] + Phenylalanyl-Lysyl-Alanine [extracellular] | several | - | SLC15A1 or SLC15A2 | -
Transport of PheLysPro, Extracellular | H+ [extracellular] + Phenylalanyl-Lysyl-Proline [extracellular] => H+ [cytosol] + Phenylalanyl-Lysyl-Proline [cytosol] | several | - | SLC15A1 or SLC15A2 | -
Transport of PheLysPro, Extracellular (reversible) | H+ [cytosol] + Phenylalanyl-Lysyl-Proline [cytosol] => H+ [extracellular] + Phenylalanyl-Lysyl-Proline [extracellular] | several | - | SLC15A1 or SLC15A2 | -
Transport of PhePhe, Extracellular | H+ [extracellular] + Phenylalanyl-Phenylalanine [extracellular] => H+ [cytosol] + Phenylalanyl-Phenylalanine [cytosol] | several | - | SLC15A1 or SLC15A2 | -
Transport of PhePhe, Extracellular (reversible) | H+ [cytosol] + Phenylalanyl-Phenylalanine [cytosol] => H+ [extracellular] + Phenylalanyl-Phenylalanine [extracellular] | several | - | SLC15A1 or SLC15A2 | -
Transport of PhePheAsn, Extracellular | H+ [extracellular] + Phenylalanyl-Phenylalaninyl-Asparagine [extracellular] => H+ [cytosol] + Phenylalanyl-Phenylalaninyl-Asparagine [cytosol] | several | - | SLC15A1 or SLC15A2 | -
Transport of PhePheAsn, Extracellular (reversible) | H+ [cytosol] + Phenylalanyl-Phenylalaninyl-Asparagine [cytosol] => H+ [extracellular] + Phenylalanyl-Phenylalaninyl-Asparagine [extracellular] | several | - | SLC15A1 or SLC15A2 | -
Transport of PhePheThr, Extracellular | H+ [extracellular] + Phenylalanyl-Phenylalaninyl-Threonine [extracellular] => H+ [cytosol] + Phenylalanyl-Phenylalaninyl-Threonine [cytosol] | several | - | SLC15A1 or SLC15A2 | -
Transport of PhePheThr, Extracellular (reversible) | H+ [cytosol] + Phenylalanyl-Phenylalaninyl-Threonine [cytosol] => H+ [extracellular] + Phenylalanyl-Phenylalaninyl-Threonine [extracellular] | several | - | SLC15A1 or SLC15A2 | -
Transport of PheProArg, Extracellular | H+ [extracellular] + Phenylalanyl-Prolyl-Arginine [extracellular] => H+ [cytosol] + Phenylalanyl-Prolyl-Arginine [cytosol] | several | - | SLC15A1 or SLC15A2 | -
Transport of PheProArg, Extracellular (reversible) | H+ [cytosol] + Phenylalanyl-Prolyl-Arginine [cytosol] => H+ [extracellular] + Phenylalanyl-Prolyl-Arginine [extracellular] | several | - | SLC15A1 or SLC15A2 | -
Transport of PheSerTrp, Extracellular | H+ [extracellular] + Phenylalanyl-Seryl-Tryptophan [extracellular] => H+ [cytosol] + Phenylalanyl-Seryl-Tryptophan [cytosol] | several | - | SLC15A1 or SLC15A2 | -
Transport of PheSerTrp, Extracellular (reversible) | H+ [cytosol] + Phenylalanyl-Seryl-Tryptophan [cytosol] => H+ [extracellular] + Phenylalanyl-Seryl-Tryptophan [extracellular] | several | - | SLC15A1 or SLC15A2 | -
Transport of PheThrLys, Extracellular | H+ [extracellular] + Phenylalanyl-Threonyl-Lysine [extracellular] => H+ [cytosol] + Phenylalanyl-Threonyl-Lysine [cytosol] | several | - | SLC15A1 or SLC15A2 | -
Transport of PheThrLys, Extracellular (reversible) | H+ [cytosol] + Phenylalanyl-Threonyl-Lysine [cytosol] => H+ [extracellular] + Phenylalanyl-Threonyl-Lysine [extracellular] | several | - | SLC15A1 or SLC15A2 | -
Transport of PheTrpLeu, Extracellular | H+ [extracellular] + Phenylalanyl-Tryptophanyl-Leucine [extracellular] => H+ [cytosol] + Phenylalanyl-Tryptophanyl-Leucine [cytosol] | several | - | SLC15A1 or SLC15A2 | -
Transport of PheTrpLeu, Extracellular (reversible) | H+ [cytosol] + Phenylalanyl-Tryptophanyl-Leucine [cytosol] => H+ [extracellular] + Phenylalanyl-Tryptophanyl-Leucine [extracellular] | several | - | SLC15A1 or SLC15A2 | -
Transport of Phetyr, Extracellular | H+ [extracellular] + Phenylalanyl-Tyrosine [extracellular] => H+ [cytosol] + Phenylalanyl-Tyrosine [cytosol] | several | - | SLC15A1 or SLC15A2 | -
Transport of Phetyr, Extracellular (reversible) | H+ [cytosol] + Phenylalanyl-Tyrosine [cytosol] => H+ [extracellular] + Phenylalanyl-Tyrosine [extracellular] | several | - | SLC15A1 or SLC15A2 | -
Transport of PhetyrGln, Extracellular | H+ [extracellular] + Phenylalanyl-Tyrosinyl-Glutamine [extracellular] => H+ [cytosol] + Phenylalanyl-Tyrosinyl-Glutamine [cytosol] | several | - | SLC15A1 or SLC15A2 | -
Transport of PhetyrGln, Extracellular (reversible) | H+ [cytosol] + Phenylalanyl-Tyrosinyl-Glutamine [cytosol] => H+ [extracellular] + Phenylalanyl-Tyrosinyl-Glutamine [extracellular] | several | - | SLC15A1 or SLC15A2 | -
Transport of PhetyrLys, Extracellular | H+ [extracellular] + Phenylalanyl-Tyrosinyl-Lysine [extracellular] => H+ [cytosol] + Phenylalanyl-Tyrosinyl-Lysine [cytosol] | several | - | SLC15A1 or SLC15A2 | -
Transport of PhetyrLys, Extracellular (reversible) | H+ [cytosol] + Phenylalanyl-Tyrosinyl-Lysine [cytosol] => H+ [extracellular] + Phenylalanyl-Tyrosinyl-Lysine [extracellular] | several | - | SLC15A1 or SLC15A2 | -
Transport of ProArgAsp, Extracellular | H+ [extracellular] + Prolyl-Arginyl-Aspartate [extracellular] => H+ [cytosol] + Prolyl-Arginyl-Aspartate [cytosol] | several | - | SLC15A1 or SLC15A2 | -
Transport of ProArgAsp, Extracellular (reversible) | H+ [cytosol] + Prolyl-Arginyl-Aspartate [cytosol] => H+ [extracellular] + Prolyl-Arginyl-Aspartate [extracellular] | several | - | SLC15A1 or SLC15A2 | -
Transport of ProArgCys, Extracellular | H+ [extracellular] + Prolyl-Arginyl-Cysteine [extracellular] => H+ [cytosol] + Prolyl-Arginyl-Cysteine [cytosol] | several | - | SLC15A1 or SLC15A2 | -
Transport of ProArgCys, Extracellular (reversible) | H+ [cytosol] + Prolyl-Arginyl-Cysteine [cytosol] => H+ [extracellular] + Prolyl-Arginyl-Cysteine [extracellular] | several | - | SLC15A1 or SLC15A2 | -
Transport of ProAsnCys, Extracellular | H+ [extracellular] + Prolyl-Asparaginyl-Cysteine [extracellular] => H+ [cytosol] + Prolyl-Asparaginyl-Cysteine [cytosol] | several | - | SLC15A1 or SLC15A2 | -
Transport of ProAsnCys, Extracellular (reversible) | H+ [cytosol] + Prolyl-Asparaginyl-Cysteine [cytosol] => H+ [extracellular] + Prolyl-Asparaginyl-Cysteine [extracellular] | several | - | SLC15A1 or SLC15A2 | -
Transport of ProCys, Extracellular | H+ [extracellular] + Prolyl-Cysteine [extracellular] => H+ [cytosol] + Prolyl-Cysteine [cytosol] | several | - | SLC15A1 or SLC15A2 | -
Transport of ProCys, Extracellular (reversible) | H+ [cytosol] + Prolyl-Cysteine [cytosol] => H+ [extracellular] + Prolyl-Cysteine [extracellular] | several | - | SLC15A1 or SLC15A2 | -
Transport of ProGlnPro, Extracellular | H+ [extracellular] + Prolyl-Glutaminyl-Proline [extracellular] => H+ [cytosol] + Prolyl-Glutaminyl-Proline [cytosol] | several | - | SLC15A1 or SLC15A2 | -
Transport of ProGlnPro, Extracellular (reversible) | H+ [cytosol] + Prolyl-Glutaminyl-Proline [cytosol] => H+ [extracellular] + Prolyl-Glutaminyl-Proline [extracellular] | several | - | SLC15A1 or SLC15A2 | -
Transport of ProGluLys, Extracellular | H+ [extracellular] + Prolyl-Glutamatsyl-Lysine [extracellular] => H+ [cytosol] + Prolyl-Glutamatsyl-Lysine [cytosol] | several | - | SLC15A1 or SLC15A2 | -
Transport of ProGluLys, Extracellular (reversible) | H+ [cytosol] + Prolyl-Glutamatsyl-Lysine [cytosol] => H+ [extracellular] + Prolyl-Glutamatsyl-Lysine [extracellular] | several | - | SLC15A1 or SLC15A2 | -
Transport of ProHis, Extracellular | H+ [extracellular] + Prolyl-Histidine [extracellular] => H+ [cytosol] + Prolyl-Histidine [cytosol] | several | - | SLC15A1 or SLC15A2 | -
Transport of ProHis, Extracellular (reversible) | H+ [cytosol] + Prolyl-Histidine [cytosol] => H+ [extracellular] + Prolyl-Histidine [extracellular] | several | - | SLC15A1 or SLC15A2 | -
Transport of ProHistyr, Extracellular | H+ [extracellular] + Prolyl-Histidyl-Tyrosine [extracellular] => H+ [cytosol] + Prolyl-Histidyl-Tyrosine [cytosol] | several | - | SLC15A1 or SLC15A2 | -
Transport of ProHistyr, Extracellular (reversible) | H+ [cytosol] + Prolyl-Histidyl-Tyrosine [cytosol] => H+ [extracellular] + Prolyl-Histidyl-Tyrosine [extracellular] | several | - | SLC15A1 or SLC15A2 | -
Transport of ProLeuArg, Extracellular | H+ [extracellular] + Prolyl-Leucyl-Arginine [extracellular] => H+ [cytosol] + Prolyl-Leucyl-Arginine [cytosol] | several | - | SLC15A1 or SLC15A2 | -
Transport of ProLeuArg, Extracellular (reversible) | H+ [cytosol] + Prolyl-Leucyl-Arginine [cytosol] => H+ [extracellular] + Prolyl-Leucyl-Arginine [extracellular] | several | - | SLC15A1 or SLC15A2 | -
Transport of ProLysPro, Extracellular | H+ [extracellular] + Prolyl-Lysyl-Proline [extracellular] => H+ [cytosol] + Prolyl-Lysyl-Proline [cytosol] | several | - | SLC15A1 or SLC15A2 | -
Transport of ProLysPro, Extracellular (reversible) | H+ [cytosol] + Prolyl-Lysyl-Proline [cytosol] => H+ [extracellular] + Prolyl-Lysyl-Proline [extracellular] | several | - | SLC15A1 or SLC15A2 | -
Transport of ProPhe, Extracellular | H+ [extracellular] + Prolyl-Phenylalanine [extracellular] => H+ [cytosol] + Prolyl-Phenylalanine [cytosol] | several | - | SLC15A1 or SLC15A2 | -
Transport of ProPhe, Extracellular (reversible) | H+ [cytosol] + Prolyl-Phenylalanine [cytosol] => H+ [extracellular] + Prolyl-Phenylalanine [extracellular] | several | - | SLC15A1 or SLC15A2 | -
Transport of ProProArg, Extracellular | H+ [extracellular] + Prolyl-Prolyl-Arginine [extracellular] => H+ [cytosol] + Prolyl-Prolyl-Arginine [cytosol] | several | - | SLC15A1 or SLC15A2 | -
Transport of ProProArg, Extracellular (reversible) | H+ [cytosol] + Prolyl-Prolyl-Arginine [cytosol] => H+ [extracellular] + Prolyl-Prolyl-Arginine [extracellular] | several | - | SLC15A1 or SLC15A2 | -
Transport of ProProPro, Extracellular | H+ [extracellular] + Prolyl-Prolyl-Proline [extracellular] => H+ [cytosol] + Prolyl-Prolyl-Proline [cytosol] | several | - | SLC15A1 or SLC15A2 | -
Transport of ProProPro, Extracellular (reversible) | H+ [cytosol] + Prolyl-Prolyl-Proline [cytosol] => H+ [extracellular] + Prolyl-Prolyl-Proline [extracellular] | several | - | SLC15A1 or SLC15A2 | -
Transport of ProTrpLys, Extracellular | H+ [extracellular] + Prolyl-Tryptophanyl-Lysine [extracellular] => H+ [cytosol] + Prolyl-Tryptophanyl-Lysine [cytosol] | several | - | SLC15A1 or SLC15A2 | -
Transport of ProTrpLys, Extracellular (reversible) | H+ [cytosol] + Prolyl-Tryptophanyl-Lysine [cytosol] => H+ [extracellular] + Prolyl-Tryptophanyl-Lysine [extracellular] | several | - | SLC15A1 or SLC15A2 | -
Transport of ProTrpThr, Extracellular | H+ [extracellular] + Prolyl-Tryptophanyl-Threonine [extracellular] => H+ [cytosol] + Prolyl-Tryptophanyl-Threonine [cytosol] | several | - | SLC15A1 or SLC15A2 | -
Transport of ProTrpThr, Extracellular (reversible) | H+ [cytosol] + Prolyl-Tryptophanyl-Threonine [cytosol] => H+ [extracellular] + Prolyl-Tryptophanyl-Threonine [extracellular] | several | - | SLC15A1 or SLC15A2 | -
Transport of ProValGln, Extracellular | H+ [extracellular] + Prolyl-Valyl-Glutamine [extracellular] => H+ [cytosol] + Prolyl-Valyl-Glutamine [cytosol] | several | - | SLC15A1 or SLC15A2 | -
Transport of ProValGln, Extracellular (reversible) | H+ [cytosol] + Prolyl-Valyl-Glutamine [cytosol] => H+ [extracellular] + Prolyl-Valyl-Glutamine [extracellular] | several | - | SLC15A1 or SLC15A2 | -
Transport of SerArgAla, Extracellular | H+ [extracellular] + Seryl-Arginyl-Alanine [extracellular] => H+ [cytosol] + Seryl-Arginyl-Alanine [cytosol] | several | - | SLC15A1 or SLC15A2 | -
Transport of SerArgAla, Extracellular (reversible) | H+ [cytosol] + Seryl-Arginyl-Alanine [cytosol] => H+ [extracellular] + Seryl-Arginyl-Alanine [extracellular] | several | - | SLC15A1 or SLC15A2 | -
Transport of SerArgTrp, Extracellular | H+ [extracellular] + Seryl-Arginyl-Tryptophan [extracellular] => H+ [cytosol] + Seryl-Arginyl-Tryptophan [cytosol] | several | - | SLC15A1 or SLC15A2 | -
Transport of SerArgTrp, Extracellular (reversible) | H+ [cytosol] + Seryl-Arginyl-Tryptophan [cytosol] => H+ [extracellular] + Seryl-Arginyl-Tryptophan [extracellular] | several | - | SLC15A1 or SLC15A2 | -
Transport of SerCysArg, Extracellular | H+ [extracellular] + Seryl-Cysteinyl-Arginine [extracellular] => H+ [cytosol] + Seryl-Cysteinyl-Arginine [cytosol] | several | - | SLC15A1 or SLC15A2 | -
Transport of SerCysArg, Extracellular (reversible) | H+ [cytosol] + Seryl-Cysteinyl-Arginine [cytosol] => H+ [extracellular] + Seryl-Cysteinyl-Arginine [extracellular] | several | - | SLC15A1 or SLC15A2 | -
Transport of SerGlyGlu, Extracellular | H+ [extracellular] + Seryl-Glycyl-Glutamate [extracellular] => H+ [cytosol] + Seryl-Glycyl-Glutamate [cytosol] | several | - | SLC15A1 or SLC15A2 | -
Transport of SerGlyGlu, Extracellular (reversible) | H+ [cytosol] + Seryl-Glycyl-Glutamate [cytosol] => H+ [extracellular] + Seryl-Glycyl-Glutamate [extracellular] | several | - | SLC15A1 or SLC15A2 | -
Transport of SerLysHis, Extracellular | H+ [extracellular] + Seryl-Lysyl-Histidine [extracellular] => H+ [cytosol] + Seryl-Lysyl-Histidine [cytosol] | several | - | SLC15A1 or SLC15A2 | -
Transport of SerLysHis, Extracellular (reversible) | H+ [cytosol] + Seryl-Lysyl-Histidine [cytosol] => H+ [extracellular] + Seryl-Lysyl-Histidine [extracellular] | several | - | SLC15A1 or SLC15A2 | -
Transport of SerPheLys, Extracellular | H+ [extracellular] + Seryl-Phenylalanyl-Lysine [extracellular] => H+ [cytosol] + Seryl-Phenylalanyl-Lysine [cytosol] | several | - | SLC15A1 or SLC15A2 | -
Transport of SerPheLys, Extracellular (reversible) | H+ [cytosol] + Seryl-Phenylalanyl-Lysine [cytosol] => H+ [extracellular] + Seryl-Phenylalanyl-Lysine [extracellular] | several | - | SLC15A1 or SLC15A2 | -
Transport of SerTrpHis, Extracellular | H+ [extracellular] + Seryl-Tryptophanyl-Histidine [extracellular] => H+ [cytosol] + Seryl-Tryptophanyl-Histidine [cytosol] | several | - | SLC15A1 or SLC15A2 | -
Transport of SerTrpHis, Extracellular (reversible) | H+ [cytosol] + Seryl-Tryptophanyl-Histidine [cytosol] => H+ [extracellular] + Seryl-Tryptophanyl-Histidine [extracellular] | several | - | SLC15A1 or SLC15A2 | -
Transport of ThrArgtyr, Extracellular | H+ [extracellular] + Threonyl-Arginyl-Tyrosine [extracellular] => H+ [cytosol] + Threonyl-Arginyl-Tyrosine [cytosol] | several | - | SLC15A1 or SLC15A2 | -
Transport of ThrArgtyr, Extracellular (reversible) | H+ [cytosol] + Threonyl-Arginyl-Tyrosine [cytosol] => H+ [extracellular] + Threonyl-Arginyl-Tyrosine [extracellular] | several | - | SLC15A1 or SLC15A2 | -
Transport of ThrAsntyr, Extracellular | H+ [extracellular] + Threonyl-Asparaginyl-Tyrosine [extracellular] => H+ [cytosol] + Threonyl-Asparaginyl-Tyrosine [cytosol] | several | - | SLC15A1 or SLC15A2 | -
Transport of ThrAsntyr, Extracellular (reversible) | H+ [cytosol] + Threonyl-Asparaginyl-Tyrosine [cytosol] => H+ [extracellular] + Threonyl-Asparaginyl-Tyrosine [extracellular] | several | - | SLC15A1 or SLC15A2 | -
Transport of ThrGlnGlu, Extracellular | H+ [extracellular] + Threonyl-Glutaminyl-Glutamate [extracellular] => H+ [cytosol] + Threonyl-Glutaminyl-Glutamate [cytosol] | several | - | SLC15A1 or SLC15A2 | -
Transport of ThrGlnGlu, Extracellular (reversible) | H+ [cytosol] + Threonyl-Glutaminyl-Glutamate [cytosol] => H+ [extracellular] + Threonyl-Glutaminyl-Glutamate [extracellular] | several | - | SLC15A1 or SLC15A2 | -
Transport of ThrGlntyr, Extracellular | H+ [extracellular] + Threonyl-Glutaminyl-Tyrosine [extracellular] => H+ [cytosol] + Threonyl-Glutaminyl-Tyrosine [cytosol] | several | - | SLC15A1 or SLC15A2 | -
Transport of ThrGlntyr, Extracellular (reversible) | H+ [cytosol] + Threonyl-Glutaminyl-Tyrosine [cytosol] => H+ [extracellular] + Threonyl-Glutaminyl-Tyrosine [extracellular] | several | - | SLC15A1 or SLC15A2 | -
Transport of ThrHisHis, Extracellular | H+ [extracellular] + Threonyl-Histidinyl-Histidine [extracellular] => H+ [cytosol] + Threonyl-Histidinyl-Histidine [cytosol] | several | - | SLC15A1 or SLC15A2 | -
Transport of ThrHisHis, Extracellular (reversible) | H+ [cytosol] + Threonyl-Histidinyl-Histidine [cytosol] => H+ [extracellular] + Threonyl-Histidinyl-Histidine [extracellular] | several | - | SLC15A1 or SLC15A2 | -
Transport of ThrIleArg, Extracellular | H+ [extracellular] + Threonyl-Isoleucyl-Arginine [extracellular] => H+ [cytosol] + Threonyl-Isoleucyl-Arginine [cytosol] | several | - | SLC15A1 or SLC15A2 | -
Transport of ThrIleArg, Extracellular (reversible) | H+ [cytosol] + Threonyl-Isoleucyl-Arginine [cytosol] => H+ [extracellular] + Threonyl-Isoleucyl-Arginine [extracellular] | several | - | SLC15A1 or SLC15A2 | -
Transport of ThrMetArg, Extracellular | H+ [extracellular] + Threonyl-Methionyl-Arginine [extracellular] => H+ [cytosol] + Threonyl-Methionyl-Arginine [cytosol] | several | - | SLC15A1 or SLC15A2 | -
Transport of ThrMetArg, Extracellular (reversible) | H+ [cytosol] + Threonyl-Methionyl-Arginine [cytosol] => H+ [extracellular] + Threonyl-Methionyl-Arginine [extracellular] | several | - | SLC15A1 or SLC15A2 | -
Transport of ThrPheArg, Extracellular | H+ [extracellular] + Threonyl-Phenylalanyl-Arginine [extracellular] => H+ [cytosol] + Threonyl-Phenylalanyl-Arginine [cytosol] | several | - | SLC15A1 or SLC15A2 | -
Transport of ThrPheArg, Extracellular (reversible) | H+ [cytosol] + Threonyl-Phenylalanyl-Arginine [cytosol] => H+ [extracellular] + Threonyl-Phenylalanyl-Arginine [extracellular] | several | - | SLC15A1 or SLC15A2 | -
Transport of ThrSerArg, Extracellular | H+ [extracellular] + Threonyl-Seryl-Arginine [extracellular] => H+ [cytosol] + Threonyl-Seryl-Arginine [cytosol] | several | - | SLC15A1 or SLC15A2 | -
Transport of ThrSerArg, Extracellular (reversible) | H+ [cytosol] + Threonyl-Seryl-Arginine [cytosol] => H+ [extracellular] + Threonyl-Seryl-Arginine [extracellular] | several | - | SLC15A1 or SLC15A2 | -
Transport of ThrThrArg, Extracellular | H+ [extracellular] + Threonyl-Threonyl-Arginine [extracellular] => H+ [cytosol] + Threonyl-Threonyl-Arginine [cytosol] | several | - | SLC15A1 or SLC15A2 | -
Transport of ThrThrArg, Extracellular (reversible) | H+ [cytosol] + Threonyl-Threonyl-Arginine [cytosol] => H+ [extracellular] + Threonyl-Threonyl-Arginine [extracellular] | several | - | SLC15A1 or SLC15A2 | -
Transport of ThrtyrMet, Extracellular | H+ [extracellular] + Threonyl-Tyrosyl-Methionine [extracellular] => H+ [cytosol] + Threonyl-Tyrosyl-Methionine [cytosol] | several | - | SLC15A1 or SLC15A2 | -
Transport of ThrtyrMet, Extracellular (reversible) | H+ [cytosol] + Threonyl-Tyrosyl-Methionine [cytosol] => H+ [extracellular] + Threonyl-Tyrosyl-Methionine [extracellular] | several | - | SLC15A1 or SLC15A2 | -
Transport of TrpAlaPro, Extracellular | H+ [extracellular] + Tryptophanyl-Alanyl-Proline [extracellular] => H+ [cytosol] + Tryptophanyl-Alanyl-Proline [cytosol] | several | - | SLC15A1 or SLC15A2 | -
Transport of TrpAlaPro, Extracellular (reversible) | H+ [cytosol] + Tryptophanyl-Alanyl-Proline [cytosol] => H+ [extracellular] + Tryptophanyl-Alanyl-Proline [extracellular] | several | - | SLC15A1 or SLC15A2 | -
Transport of TrpArgAla, Extracellular | H+ [extracellular] + Tryptophanyl-Arginyl-Alanine [extracellular] => H+ [cytosol] + Tryptophanyl-Arginyl-Alanine [cytosol] | several | - | SLC15A1 or SLC15A2 | -
Transport of TrpArgAla, Extracellular (reversible) | H+ [cytosol] + Tryptophanyl-Arginyl-Alanine [cytosol] => H+ [extracellular] + Tryptophanyl-Arginyl-Alanine [extracellular] | several | - | SLC15A1 or SLC15A2 | -
Transport of TrpAspAsp, Extracellular | H+ [extracellular] + Tryptophanyl-Aspartyl-Aspartate [extracellular] => H+ [cytosol] + Tryptophanyl-Aspartyl-Aspartate [cytosol] | several | - | SLC15A1 or SLC15A2 | -
Transport of TrpAspAsp, Extracellular (reversible) | H+ [cytosol] + Tryptophanyl-Aspartyl-Aspartate [cytosol] => H+ [extracellular] + Tryptophanyl-Aspartyl-Aspartate [extracellular] | several | - | SLC15A1 or SLC15A2 | -
Transport of TrpGlnGln, Extracellular | H+ [extracellular] + Tryptophanyl-Glutaminyl-Glutamine [extracellular] => H+ [cytosol] + Tryptophanyl-Glutaminyl-Glutamine [cytosol] | several | - | SLC15A1 or SLC15A2 | -
Transport of TrpGlnGln, Extracellular (reversible) | H+ [cytosol] + Tryptophanyl-Glutaminyl-Glutamine [cytosol] => H+ [extracellular] + Tryptophanyl-Glutaminyl-Glutamine [extracellular] | several | - | SLC15A1 or SLC15A2 | -
Transport of TrpGluGly, Extracellular | H+ [extracellular] + Tryptophanyl-Glutamyl-Glycine [extracellular] => H+ [cytosol] + Tryptophanyl-Glutamyl-Glycine [cytosol] | several | - | SLC15A1 or SLC15A2 | -
Transport of TrpGluGly, Extracellular (reversible) | H+ [cytosol] + Tryptophanyl-Glutamyl-Glycine [cytosol] => H+ [extracellular] + Tryptophanyl-Glutamyl-Glycine [extracellular] | several | - | SLC15A1 or SLC15A2 | -
Transport of TrpGluLeu, Extracellular | H+ [extracellular] + Tryptophanyl-Glutamyl-Leucine [extracellular] => H+ [cytosol] + Tryptophanyl-Glutamyl-Leucine [cytosol] | several | - | SLC15A1 or SLC15A2 | -
Transport of TrpGluLeu, Extracellular (reversible) | H+ [cytosol] + Tryptophanyl-Glutamyl-Leucine [cytosol] => H+ [extracellular] + Tryptophanyl-Glutamyl-Leucine [extracellular] | several | - | SLC15A1 or SLC15A2 | -
Transport of TrpGluPro, Extracellular | H+ [extracellular] + Tryptophanyl-Glutamyl-Proline [extracellular] => H+ [cytosol] + Tryptophanyl-Glutamyl-Proline [cytosol] | several | - | SLC15A1 or SLC15A2 | -
Transport of TrpGluPro, Extracellular (reversible) | H+ [cytosol] + Tryptophanyl-Glutamyl-Proline [cytosol] => H+ [extracellular] + Tryptophanyl-Glutamyl-Proline [extracellular] | several | - | SLC15A1 or SLC15A2 | -
Transport of TrpGlutyr, Extracellular | H+ [extracellular] + Tryptophanyl-Glutamyl-Tyrosine [extracellular] => H+ [cytosol] + Tryptophanyl-Glutamyl-Tyrosine [cytosol] | several | - | SLC15A1 or SLC15A2 | -
Transport of TrpGlutyr, Extracellular (reversible) | H+ [cytosol] + Tryptophanyl-Glutamyl-Tyrosine [cytosol] => H+ [extracellular] + Tryptophanyl-Glutamyl-Tyrosine [extracellular] | several | - | SLC15A1 or SLC15A2 | -
Transport of TrpGlyLeu, Extracellular | H+ [extracellular] + Tryptophanyl-Glycyl-Leucine [extracellular] => H+ [cytosol] + Tryptophanyl-Glycyl-Leucine [cytosol] | several | - | SLC15A1 or SLC15A2 | -
Transport of TrpGlyLeu, Extracellular (reversible) | H+ [cytosol] + Tryptophanyl-Glycyl-Leucine [cytosol] => H+ [extracellular] + Tryptophanyl-Glycyl-Leucine [extracellular] | several | - | SLC15A1 or SLC15A2 | -
Transport of TrpGlyPhe, Extracellular | H+ [extracellular] + Tryptophanyl-Glycyl-Phenylalanine [extracellular] => H+ [cytosol] + Tryptophanyl-Glycyl-Phenylalanine [cytosol] | several | - | SLC15A1 or SLC15A2 | -
Transport of TrpGlyPhe, Extracellular (reversible) | H+ [cytosol] + Tryptophanyl-Glycyl-Phenylalanine [cytosol] => H+ [extracellular] + Tryptophanyl-Glycyl-Phenylalanine [extracellular] | several | - | SLC15A1 or SLC15A2 | -
Transport of TrpGlyVal, Extracellular | H+ [extracellular] + Tryptophanyl-Glycyl-Valine [extracellular] => H+ [cytosol] + Tryptophanyl-Glycyl-Valine [cytosol] | several | - | SLC15A1 or SLC15A2 | -
Transport of TrpGlyVal, Extracellular (reversible) | H+ [cytosol] + Tryptophanyl-Glycyl-Valine [cytosol] => H+ [extracellular] + Tryptophanyl-Glycyl-Valine [extracellular] | several | - | SLC15A1 or SLC15A2 | -
Transport of TrpHisMet, Extracellular | H+ [extracellular] + Tryptophanyl-Histidyl-Methionine [extracellular] => H+ [cytosol] + Tryptophanyl-Histidyl-Methionine [cytosol] | several | - | SLC15A1 or SLC15A2 | -
Transport of TrpHisMet, Extracellular (reversible) | H+ [cytosol] + Tryptophanyl-Histidyl-Methionine [cytosol] => H+ [extracellular] + Tryptophanyl-Histidyl-Methionine [extracellular] | several | - | SLC15A1 or SLC15A2 | -
Transport of TrpIleLys, Extracellular | H+ [extracellular] + Tryptophanyl-Isoleucyl-Lysine [extracellular] => H+ [cytosol] + Tryptophanyl-Isoleucyl-Lysine [cytosol] | several | - | SLC15A1 or SLC15A2 | -
Transport of TrpIleLys, Extracellular (reversible) | H+ [cytosol] + Tryptophanyl-Isoleucyl-Lysine [cytosol] => H+ [extracellular] + Tryptophanyl-Isoleucyl-Lysine [extracellular] | several | - | SLC15A1 or SLC15A2 | -
Transport of TrpIleTrp, Extracellular | H+ [extracellular] + Tryptophanyl-Isoleucyl-Tryptophan [extracellular] => H+ [cytosol] + Tryptophanyl-Isoleucyl-Tryptophan [cytosol] | several | - | SLC15A1 or SLC15A2 | -
Transport of TrpIleTrp, Extracellular (reversible) | H+ [cytosol] + Tryptophanyl-Isoleucyl-Tryptophan [cytosol] => H+ [extracellular] + Tryptophanyl-Isoleucyl-Tryptophan [extracellular] | several | - | SLC15A1 or SLC15A2 | -
Transport of TrpLeuVal, Extracellular | H+ [extracellular] + Tryptophanyl-Leucyl-Valine [extracellular] => H+ [cytosol] + Tryptophanyl-Leucyl-Valine [cytosol] | several | - | SLC15A1 or SLC15A2 | -
Transport of TrpLeuVal, Extracellular (reversible) | H+ [cytosol] + Tryptophanyl-Leucyl-Valine [cytosol] => H+ [extracellular] + Tryptophanyl-Leucyl-Valine [extracellular] | several | - | SLC15A1 or SLC15A2 | -
Transport of TrpLys, Extracellular | H+ [extracellular] + Tryptophanyl-Lysine [extracellular] => H+ [cytosol] + Tryptophanyl-Lysine [cytosol] | several | - | SLC15A1 or SLC15A2 | -
Transport of TrpLys, Extracellular (reversible) | H+ [cytosol] + Tryptophanyl-Lysine [cytosol] => H+ [extracellular] + Tryptophanyl-Lysine [extracellular] | several | - | SLC15A1 or SLC15A2 | -
Transport of TrpMetArg, Extracellular | H+ [extracellular] + Tryptophanyl-Methionyl-Arginine [extracellular] => H+ [cytosol] + Tryptophanyl-Methionyl-Arginine [cytosol] | several | - | SLC15A1 or SLC15A2 | -
Transport of TrpMetArg, Extracellular (reversible) | H+ [cytosol] + Tryptophanyl-Methionyl-Arginine [cytosol] => H+ [extracellular] + Tryptophanyl-Methionyl-Arginine [extracellular] | several | - | SLC15A1 or SLC15A2 | -
Transport of TrpMetVal, Extracellular | H+ [extracellular] + Tryptophanyl-Methionyl-Valine [extracellular] => H+ [cytosol] + Tryptophanyl-Methionyl-Valine [cytosol] | several | - | SLC15A1 or SLC15A2 | -
Transport of TrpMetVal, Extracellular (reversible) | H+ [cytosol] + Tryptophanyl-Methionyl-Valine [cytosol] => H+ [extracellular] + Tryptophanyl-Methionyl-Valine [extracellular] | several | - | SLC15A1 or SLC15A2 | -
Transport of TrpPhe, Extracellular | H+ [extracellular] + Tryptophanyl-Phenylalanine [extracellular] => H+ [cytosol] + Tryptophanyl-Phenylalanine [cytosol] | several | - | SLC15A1 or SLC15A2 | -
Transport of TrpPhe, Extracellular (reversible) | H+ [cytosol] + Tryptophanyl-Phenylalanine [cytosol] => H+ [extracellular] + Tryptophanyl-Phenylalanine [extracellular] | several | - | SLC15A1 or SLC15A2 | -
Transport of TrpProGly, Extracellular | H+ [extracellular] + Tryptophanyl-Prolyl-Glycine [extracellular] => H+ [cytosol] + Tryptophanyl-Prolyl-Glycine [cytosol] | several | - | SLC15A1 or SLC15A2 | -
Transport of TrpProGly, Extracellular (reversible) | H+ [cytosol] + Tryptophanyl-Prolyl-Glycine [cytosol] => H+ [extracellular] + Tryptophanyl-Prolyl-Glycine [extracellular] | several | - | SLC15A1 or SLC15A2 | -
Transport of TrpProLeu, Extracellular | H+ [extracellular] + Tryptophanyl-Prolyl-Leucine [extracellular] => H+ [cytosol] + Tryptophanyl-Prolyl-Leucine [cytosol] | several | - | SLC15A1 or SLC15A2 | -
Transport of TrpProLeu, Extracellular (reversible) | H+ [cytosol] + Tryptophanyl-Prolyl-Leucine [cytosol] => H+ [extracellular] + Tryptophanyl-Prolyl-Leucine [extracellular] | several | - | SLC15A1 or SLC15A2 | -
Transport of TrpProVal, Extracellular | H+ [extracellular] + Tryptophanyl-Prolyl-Valine [extracellular] => H+ [cytosol] + Tryptophanyl-Prolyl-Valine [cytosol] | several | - | SLC15A1 or SLC15A2 | -
Transport of TrpProVal, Extracellular (reversible) | H+ [cytosol] + Tryptophanyl-Prolyl-Valine [cytosol] => H+ [extracellular] + Tryptophanyl-Prolyl-Valine [extracellular] | several | - | SLC15A1 or SLC15A2 | -
Transport of TrpSertyr, Extracellular | H+ [extracellular] + Tryptophanyl-Seryl-Tyrosine [extracellular] => H+ [cytosol] + Tryptophanyl-Seryl-Tyrosine [cytosol] | several | - | SLC15A1 or SLC15A2 | -
Transport of TrpSertyr, Extracellular (reversible) | H+ [cytosol] + Tryptophanyl-Seryl-Tyrosine [cytosol] => H+ [extracellular] + Tryptophanyl-Seryl-Tyrosine [extracellular] | several | - | SLC15A1 or SLC15A2 | -
Transport of TrpThrGlu, Extracellular | H+ [extracellular] + Tryptophanyl-Threonyl-Glutamate [extracellular] => H+ [cytosol] + Tryptophanyl-Threonyl-Glutamate [cytosol] | several | - | SLC15A1 or SLC15A2 | -
Transport of TrpThrGlu, Extracellular (reversible) | H+ [cytosol] + Tryptophanyl-Threonyl-Glutamate [cytosol] => H+ [extracellular] + Tryptophanyl-Threonyl-Glutamate [extracellular] | several | - | SLC15A1 or SLC15A2 | -
Transport of TrpThrIle, Extracellular | H+ [extracellular] + Tryptophanyl-Threonyl-Isoleucine [extracellular] => H+ [cytosol] + Tryptophanyl-Threonyl-Isoleucine [cytosol] | several | - | SLC15A1 or SLC15A2 | -
Transport of TrpThrIle, Extracellular (reversible) | H+ [cytosol] + Tryptophanyl-Threonyl-Isoleucine [cytosol] => H+ [extracellular] + Tryptophanyl-Threonyl-Isoleucine [extracellular] | several | - | SLC15A1 or SLC15A2 | -
Transport of TrpThrtyr, Extracellular | H+ [extracellular] + Tryptophanyl-Threonyl-Tyrosine [extracellular] => H+ [cytosol] + Tryptophanyl-Threonyl-Tyrosine [cytosol] | several | - | SLC15A1 or SLC15A2 | -
Transport of TrpThrtyr, Extracellular (reversible) | H+ [cytosol] + Tryptophanyl-Threonyl-Tyrosine [cytosol] => H+ [extracellular] + Tryptophanyl-Threonyl-Tyrosine [extracellular] | several | - | SLC15A1 or SLC15A2 | -
Transport of TrptyrGln, Extracellular | H+ [extracellular] + Tryptophanyl-Tyrosyl-Glutamine [extracellular] => H+ [cytosol] + Tryptophanyl-Tyrosyl-Glutamine [cytosol] | several | - | SLC15A1 or SLC15A2 | -
Transport of TrptyrGln, Extracellular (reversible) | H+ [cytosol] + Tryptophanyl-Tyrosyl-Glutamine [cytosol] => H+ [extracellular] + Tryptophanyl-Tyrosyl-Glutamine [extracellular] | several | - | SLC15A1 or SLC15A2 | -
Transport of Trptyrtyr, Extracellular | H+ [extracellular] + Tryptophanyl-Tyrosyl-Tyrosine [extracellular] => H+ [cytosol] + Tryptophanyl-Tyrosyl-Tyrosine [cytosol] | several | - | SLC15A1 or SLC15A2 | -
Transport of Trptyrtyr, Extracellular (reversible) | H+ [cytosol] + Tryptophanyl-Tyrosyl-Tyrosine [cytosol] => H+ [extracellular] + Tryptophanyl-Tyrosyl-Tyrosine [extracellular] | several | - | SLC15A1 or SLC15A2 | -
Transport of TrpValAsp, Extracellular | H+ [extracellular] + Tryptophanyl-Valyl-Aspartate [extracellular] => H+ [cytosol] + Tryptophanyl-Valyl-Aspartate [cytosol] | several | - | SLC15A1 or SLC15A2 | -
Transport of TrpValAsp, Extracellular (reversible) | H+ [cytosol] + Tryptophanyl-Valyl-Aspartate [cytosol] => H+ [extracellular] + Tryptophanyl-Valyl-Aspartate [extracellular] | several | - | SLC15A1 or SLC15A2 | -
Transport of TyrAla, Extracellular | H+ [extracellular] + Tyrosyl-Alanine [extracellular] => H+ [cytosol] + Tyrosyl-Alanine [cytosol] | several | - | SLC15A1 or SLC15A2 | -
Transport of TyrAla, Extracellular (reversible) | H+ [cytosol] + Tyrosyl-Alanine [cytosol] => H+ [extracellular] + Tyrosyl-Alanine [extracellular] | several | - | SLC15A1 or SLC15A2 | -
Transport of TyrAlaPhe, Extracellular | H+ [extracellular] + Tyrosyl-Alaninyl-Phenylalanine [extracellular] => H+ [cytosol] + Tyrosyl-Alaninyl-Phenylalanine [cytosol] | several | - | SLC15A1 or SLC15A2 | -
Transport of TyrAlaPhe, Extracellular (reversible) | H+ [cytosol] + Tyrosyl-Alaninyl-Phenylalanine [cytosol] => H+ [extracellular] + Tyrosyl-Alaninyl-Phenylalanine [extracellular] | several | - | SLC15A1 or SLC15A2 | -
Transport of TyrArgGlu, Extracellular | H+ [extracellular] + Tyrosyl-Arginyl-Glutamate [extracellular] => H+ [cytosol] + Tyrosyl-Arginyl-Glutamate [cytosol] | several | - | SLC15A1 or SLC15A2 | -
Transport of TyrArgGlu, Extracellular (reversible) | H+ [cytosol] + Tyrosyl-Arginyl-Glutamate [cytosol] => H+ [extracellular] + Tyrosyl-Arginyl-Glutamate [extracellular] | several | - | SLC15A1 or SLC15A2 | -
Transport of TyrArgSer, Extracellular | H+ [extracellular] + Tyrosyl-Arginyl-Serine [extracellular] => H+ [cytosol] + Tyrosyl-Arginyl-Serine [cytosol] | several | - | SLC15A1 or SLC15A2 | -
Transport of TyrArgSer, Extracellular (reversible) | H+ [cytosol] + Tyrosyl-Arginyl-Serine [cytosol] => H+ [extracellular] + Tyrosyl-Arginyl-Serine [extracellular] | several | - | SLC15A1 or SLC15A2 | -
Transport of TyrAspArg, Extracellular | H+ [extracellular] + Tyrosyl-Aspartyl-Arginine [extracellular] => H+ [cytosol] + Tyrosyl-Aspartyl-Arginine [cytosol] | several | - | SLC15A1 or SLC15A2 | -
Transport of TyrAspArg, Extracellular (reversible) | H+ [cytosol] + Tyrosyl-Aspartyl-Arginine [cytosol] => H+ [extracellular] + Tyrosyl-Aspartyl-Arginine [extracellular] | several | - | SLC15A1 or SLC15A2 | -
Transport of TyrCysGly, Extracellular | H+ [extracellular] + Tyrosyl-Cysteinyl-Glycine [extracellular] => H+ [cytosol] + Tyrosyl-Cysteinyl-Glycine [cytosol] | several | - | SLC15A1 or SLC15A2 | -
Transport of TyrCysGly, Extracellular (reversible) | H+ [cytosol] + Tyrosyl-Cysteinyl-Glycine [cytosol] => H+ [extracellular] + Tyrosyl-Cysteinyl-Glycine [extracellular] | several | - | SLC15A1 or SLC15A2 | -
Transport of TyrCysThr, Extracellular | H+ [extracellular] + Tyrosyl-Cysteinyl-Threonine [extracellular] => H+ [cytosol] + Tyrosyl-Cysteinyl-Threonine [cytosol] | several | - | SLC15A1 or SLC15A2 | -
Transport of TyrCysThr, Extracellular (reversible) | H+ [cytosol] + Tyrosyl-Cysteinyl-Threonine [cytosol] => H+ [extracellular] + Tyrosyl-Cysteinyl-Threonine [extracellular] | several | - | SLC15A1 or SLC15A2 | -
Transport of TyrGlu, Extracellular | H+ [extracellular] + Tyrosyl-Glutamate [extracellular] => H+ [cytosol] + Tyrosyl-Glutamate [cytosol] | several | - | SLC15A1 or SLC15A2 | -
Transport of TyrGlu, Extracellular (reversible) | H+ [cytosol] + Tyrosyl-Glutamate [cytosol] => H+ [extracellular] + Tyrosyl-Glutamate [extracellular] | several | - | SLC15A1 or SLC15A2 | -
Transport of TyrLeuArg, Extracellular | H+ [extracellular] + Tyrosyl-Leucyl-Arginine [extracellular] => H+ [cytosol] + Tyrosyl-Leucyl-Arginine [cytosol] | several | - | SLC15A1 or SLC15A2 | -
Transport of TyrLeuArg, Extracellular (reversible) | H+ [cytosol] + Tyrosyl-Leucyl-Arginine [cytosol] => H+ [extracellular] + Tyrosyl-Leucyl-Arginine [extracellular] | several | - | SLC15A1 or SLC15A2 | -
Transport of TyrPhetyr, Extracellular | H+ [extracellular] + Tyrosyl-Phenylalanyl-Tyrosine [extracellular] => H+ [cytosol] + Tyrosyl-Phenylalanyl-Tyrosine [cytosol] | several | - | SLC15A1 or SLC15A2 | -
Transport of TyrPhetyr, Extracellular (reversible) | H+ [cytosol] + Tyrosyl-Phenylalanyl-Tyrosine [cytosol] => H+ [extracellular] + Tyrosyl-Phenylalanyl-Tyrosine [extracellular] | several | - | SLC15A1 or SLC15A2 | -
Transport of TyrThr, Extracellular | H+ [extracellular] + Tyrosyl-Threonine [extracellular] => H+ [cytosol] + Tyrosyl-Threonine [cytosol] | several | - | SLC15A1 or SLC15A2 | -
Transport of TyrThr, Extracellular (reversible) | H+ [cytosol] + Tyrosyl-Threonine [cytosol] => H+ [extracellular] + Tyrosyl-Threonine [extracellular] | several | - | SLC15A1 or SLC15A2 | -
Transport of TyrTrpPhe, Extracellular | H+ [extracellular] + Tyrosyl-Tryptophanyl-Phenylalanine [extracellular] => H+ [cytosol] + Tyrosyl-Tryptophanyl-Phenylalanine [cytosol] | several | - | SLC15A1 or SLC15A2 | -
Transport of TyrTrpPhe, Extracellular (reversible) | H+ [cytosol] + Tyrosyl-Tryptophanyl-Phenylalanine [cytosol] => H+ [extracellular] + Tyrosyl-Tryptophanyl-Phenylalanine [extracellular] | several | - | SLC15A1 or SLC15A2 | -
Transport of Tyrtyr, Extracellular | H+ [extracellular] + Tyrosyl-Tyrosine [extracellular] => H+ [cytosol] + Tyrosyl-Tyrosine [cytosol] | several | - | SLC15A1 or SLC15A2 | -
Transport of Tyrtyr, Extracellular (reversible) | H+ [cytosol] + Tyrosyl-Tyrosine [cytosol] => H+ [extracellular] + Tyrosyl-Tyrosine [extracellular] | several | - | SLC15A1 or SLC15A2 | -

Subsystem: Transport reactions